One subsystem of Lactobacillus plantarum CMPG5300 (Tjmoutinho/Lactobacillus), a genome-scale metabolic model of Lactiplantibacillus plantarum CMPG5300: 3 reactions and 3 genes.
The model file names no subsystems; reactions are grouped by the subsystem or pathway that their identifiers have in BiGG, VMH, KEGG or MetaCyc, so a group may be only a fragment of its pathway.

reaction | equation | compartment | EC | gene rule | PMID
N-Acetyl-beta-alanine amidohydrolase | H2O + N-Acetyl-beta-alanine <-> Acetate + beta-Alanine | cytosol | 3.5.1.21 | 1304889_._3_._peg_._494 | -
beta-alanyl-CoA ammonia-lyase (acryloyl-CoA-forming) | beta-Alanyl-CoA <-> NH3 + Acrylyl-CoA | cytosol | 4.3.1.6 | 1304889_._3_._peg_._623 | -
L-aspartate 1-carboxy-lyase (beta-alanine-forming) | L-Aspartate + H+ -> CO2 + beta-Alanine | cytosol | 4.1.1.11, 4.1.1.15 | 1304889_._3_._peg_._2933 | -

Subsystem: beta-Alanine metabolism